525362.39 (emmamglass/ProbioticsAndWomensHealth): Fatty acid elongation
Organism: Ligilactobacillus ruminis ATCC 25644
8 reactions and 2 genes.
The model file names no subsystems; reactions are grouped by the subsystem or pathway that their identifiers have in BiGG, VMH, KEGG or MetaCyc, so a group may be only a fragment of its pathway.
The model names genes by KEGG entries, such as acy:Anacy_0853. These are probably homologs, not this organism's own genes.

1. Palmitoyl-Coa Deacylase (rxn20503_c), EC 3.1.2.2, 3.1.2.22
   H2O + Palmitoyl-CoA -> CoA + H+ + Palmitate  (cytosol)
   Genes: acy:Anacy_0853

2. Enoyl-Coa Hydratase (C8:0) (rxn34729_c), EC 4.2.1.17, 4.2.1.74
   (S)-Hydroxyoctanoyl-CoA <-> (2E)-Octenoyl-CoA + H2O  (cytosol)
   Genes: dex:HWD60_13890

3. Enoyl-Coa Hydratase (C6:0) (rxn34728_c), EC 4.2.1.-, 4.2.1.17, 4.2.1.74
   (S)-Hydroxyhexanoyl-CoA <-> (2E)-Hexenoyl-CoA + H2O  (cytosol)
   Genes: dex:HWD60_13890

4. Enoyl-Coa Hydratase (C14:0) (rxn34732_c), EC 4.2.1.17, 4.2.1.74
   (S)-3-Hydroxytetradecanoyl-CoA <-> (2E)-Tetradecenoyl-CoA + H2O  (cytosol)
   Genes: dex:HWD60_13890

5. Enoyl-Coa Hydratase (C12:0) (rxn34731_c), EC 4.2.1.17, 4.2.1.74
   (S)-3-Hydroxydodecanoyl-CoA <-> (2E)-Dodecenoyl-CoA + H2O  (cytosol)
   Genes: dex:HWD60_13890

6. Enoyl-Coa Hydratase (C10:0) (rxn34730_c), EC 4.2.1.17, 4.2.1.74
   (S)-Hydroxydecanoyl-CoA <-> (2E)-Decenoyl-CoA + H2O  (cytosol)
   Genes: dex:HWD60_13890

7. (3S)-3-Hydroxyacyl-CoA hydro-lyase (rxn06216_c), EC 4.2.1.-, 4.2.1.134, 4.2.1.17
   (S)-3-Hydroxyacyl-CoA <-> trans-2-Enoyl-CoA + H2O  (cytosol)
   Genes: dex:HWD60_13890

8. Enoyl-Coa Hydratase (C16:0) (rxn34733_c), EC 4.2.1.17, 4.2.1.74
   (S)-3-Hydroxyhexadecanoyl-CoA <-> (2E)-Hexadecenoyl-CoA + H2O  (cytosol)
   Genes: dex:HWD60_13890

Genes: acy:Anacy_0853, dex:HWD60_13890